Nucleotide interconversion in Klebsiella pneumoniae subsp pneumoniae KPNIH8
Subsystem of AGORA2 Klebsiella pneumoniae subsp pneumoniae KPNIH8, a genome-scale metabolic model of Klebsiella pneumoniae subsp pneumoniae KPNIH8, version 2.01. It holds 75 reactions and 71 genes.
Reactions are grouped by the subsystem they have in other AGORA2 strains.

1. 2,3-Cyclic UMP 3-nucleotidohydrolase, EC 3.1.4.16
   2,3-cyclic UMP(1-) + H2O => 3-UMP(2-) + H+  (cytoplasm)
   Genes: WP_002886704.1 or KPNIH8_RS11705

2. 2,3-Cyclic CMP 3-nucleotidohydrolase, EC 3.1.4.16
   2,3-Cyclic CMP + H2O => 3-cmp + H+  (cytoplasm)
   Genes: WP_002886704.1 or KPNIH8_RS11705

3. 2,3-Cyclic AMP 3-nucleotidohydrolase, EC 3.1.4.16
   2,3-Cyclic AMP + H2O => 3-AMP(2-) + H+  (cytoplasm)
   Genes: WP_002886704.1 or KPNIH8_RS11705

4. 2,3-Cyclic GMP 3-nucleotidohydrolase, EC 3.1.4.16
   2,3-Cyclic GMP + H2O => 3-GMP + H+  (cytoplasm)
   Genes: KPNIH8_RS11705 or WP_002886704.1

5. Adenylate Kinase, EC 2.7.4.3
   AMP + ATP <=> 2 ADP  (cytoplasm)
   Genes: WP_004151218.1 or KPNIH8_RS20920 or WP_002892184.1

6. adenylate kinase (Inorganic triphosphate), EC 2.7.4.3
   AMP + triphosphate(5-) <=> ADP + Diphosphate  (cytoplasm)
   Genes: WP_004151218.1 or KPNIH8_RS20920 or WP_002892184.1

7. Adenylate Cyclase, EC 4.6.1.1
   ATP => 3,5-cyclic AMP(1-) + Diphosphate  (cytoplasm)
   Genes: KPNIH8_RS24340 or KPNIH8_RS06805 or WP_002883383.1 or WP_002883383.1 or KPNIH8_RS06805 or KPNIH8_RS24340

8. 3, 5-Cyclic-Nucleotide Phosphodiesterase, EC 3.1.4.17, 3.1.4.53
   3,5-cyclic AMP(1-) + H2O => AMP + H+  (cytoplasm)
   Genes: KPNIH8_RS04725 or KPNIH8_RS24405

9. ADPribose Diphosphatase, EC 3.6.1.13
   ADPribose + H2O => AMP + 2 H+ + alpha-D-Ribose 5-phosphate  (cytoplasm)
   Genes: KPNIH8_RS24395 or WP_002922970.1

10. AMP nucleosidase, EC 3.2.2.4
   AMP + H2O => Adenine + alpha-D-Ribose 5-phosphate  (cytoplasm)
   Genes: WP_004148975.1 or KPNIH8_RS03655

11. adenine deaminase, EC 3.5.4.2
   Adenine + H2O + H+ => Hypoxanthine + Ammonium  (cytoplasm)
   Genes: WP_002912741.1 or KPNIH8_RS27525

12. Purine-Nucleoside Phosphorylase (Adenosine), EC 2.4.2.1
   Adenosine + phosphate <=> Adenine + alpha-D-Ribose 1-phosphate  (cytoplasm)
   Genes: KPNIH8_RS19730 or WP_002887789.1

13. Purine-Nucleoside Phosphorylase (Xanthosine), EC 2.4.2.-, 2.4.2.1
   phosphate + xanthosine <=> alpha-D-Ribose 1-phosphate + Xanthine  (cytoplasm)
   Genes: KPNIH8_RS19730 or WP_002887789.1

14. Ap4A hydrolase, EC 3.6.1.41
   P(1),P(4)-bis(5-adenosyl) tetraphosphate(4-) + H2O => 2 ADP + 2 H+  (cytoplasm)
   Genes: KPNIH8_RS20040

15. 3, 5-Bisphosphate Nucleotidase, EC 3.1.3.7, 3.1.3.97
   H2O + adenosine 3,5-bismonophosphate(4-) => AMP + phosphate  (cytoplasm)
   Genes: KPNIH8_RS11710

16. 3,5-Cyclic-nucleotide 5-nucleotidohydrolase
   3,5-Cyclic nucleotide + H2O <=> Nucleoside 5-phosphate  (cytoplasm)
   Genes: KPNIH8_RS24405 or KPNIH8_RS04725

17. ATPcytidine 5-Phosphotransferase, EC 2.7.1.213, 2.7.1.48
   ATP + Cytidine => ADP + CMP + H+  (cytoplasm)
   Genes: KPNIH8_RS27700 or WP_002912442.1 or KPNIH8_RS18390 or WP_004151082.1

18. cytidine kinase (GTP), EC 2.7.1.213, 2.7.1.48
   Cytidine + GTP => CMP + GDP + H+  (cytoplasm)
   Genes: KPNIH8_RS27700 or WP_002912442.1 or WP_004151082.1 or KPNIH8_RS18390

19. Cytidylate Kinase (CMP), EC 2.7.4.14, 2.7.4.25
   ATP + CMP <=> ADP + CDP  (cytoplasm)
   Genes: WP_002898160.1 or KPNIH8_RS13825

20. Nucleoside-Diphosphate Kinase (ATP:CDP), EC 2.7.4.6
   ATP + CDP <=> ADP + CTP  (cytoplasm)
   Genes: KPNIH8_RS08005 or WP_004144312.1

21. dCTP deaminase, EC 3.5.4.13
   CTP + H2O + H+ => Ammonium + UTP  (cytoplasm)
   Genes: WP_004151145.1 or KPNIH8_RS27705

22. CTP Synthase (NH3), EC 6.3.4.2
   ATP + Ammonium + UTP => ADP + CTP + 2 H+ + phosphate  (cytoplasm)
   Genes: KPNIH8_RS11455 or KPNIH8_RS18550 or WP_004144895.1 or KPNIH8_RS23715

23. ribonucleoside-triphosphate reductase (CTP), EC 1.17.4.2
   CTP + Reduced thioredoxin => dCTP + H2O + Oxidized thioredoxin  (cytoplasm)
   Genes: KPNIH8_RS11885

24. dCTP deaminase, EC 3.5.4.13
   dCTP + H2O + H+ => dUTP + Ammonium  (cytoplasm)
   Genes: WP_004151145.1 or KPNIH8_RS27705

25. Nucleoside-Diphosphate Kinase (ATP:dUDP), EC 2.7.4.6
   ATP + dUDP <=> ADP + dUTP  (cytoplasm)
   Genes: KPNIH8_RS08005 or WP_004144312.1

26. Nucleoside-Diphosphate Kinase (ATP:dCDP), EC 2.7.4.6
   ATP + dCDP <=> ADP + dCTP  (cytoplasm)
   Genes: KPNIH8_RS08005 or WP_004144312.1

27. UTPcytidine 5-phosphotransferase, EC 2.7.1.48
   Cytidine + UTP => CMP + H+ + UDP  (cytoplasm)
   Genes: KPNIH8_RS27700 or WP_002912442.1 or WP_004151082.1 or KPNIH8_RS18390

28. Nucleoside-Diphosphate Kinase (ATP:UDP), EC 2.7.4.6
   ATP + UDP <=> ADP + UTP  (cytoplasm)
   Genes: KPNIH8_RS08005 or WP_004144312.1

29. ribonucleoside-triphosphate reductase (UTP), EC 1.17.4.2
   Reduced thioredoxin + UTP => dUTP + H2O + Oxidized thioredoxin  (cytoplasm)
   Genes: KPNIH8_RS11885

30. Ribonucleoside-Diphosphate Reductase (CDP), EC 1.17.4.1
   CDP + Reduced thioredoxin => dCDP + H2O + Oxidized thioredoxin  (cytoplasm)
   Genes: KPNIH8_RS27085 or (KPNIH8_RS19135 and KPNIH8_RS19145 and KPNIH8_RS19140) or KPNIH8_RS27090

31. Cytidylate Kinase (dCMP), EC 2.7.4.13, 2.7.4.14, 2.7.4.25
   ATP + dCMP <=> ADP + dCDP  (cytoplasm)
   Genes: WP_002898160.1 or KPNIH8_RS13825

32. Deoxyguanylate Kinase (dGMP:ATP), EC 2.7.4.12, 2.7.4.13, 2.7.4.8
   ATP + dGMP <=> ADP + dGDP  (cytoplasm)
   Genes: WP_002922664.1 or KPNIH8_RS12130 or KPNIH8_RS05210 or WP_002922664.1 or KPNIH8_RS12130 or KPNIH8_RS05210

33. Nucleoside-Diphosphate Kinase (ATP:dGDP), EC 2.7.4.6
   ATP + dGDP <=> ADP + dGTP  (cytoplasm)
   Genes: KPNIH8_RS08005 or WP_004144312.1

34. Deoxyuridine Kinase (ATP:Deoxyuridine), EC 2.7.1.145, 2.7.1.21
   ATP + Deoxyuridine => ADP + dUMP + H+  (cytoplasm)
   Genes: WP_002910100.1 or KPNIH8_RS16010 or WP_002915158.1

35. Thymidylate Synthase, EC 2.1.1.45
   dUMP + 5,10-Methylenetetrahydrofolate => 7,8-Dihydrofolate + dTMP  (cytoplasm)
   Genes: KPNIH8_RS17360 or WP_002915933.1

36. DTMP Kinase, EC 2.7.4.12, 2.7.4.13, 2.7.4.9
   ATP + dTMP => ADP + dTDP  (cytoplasm)
   Genes: KPNIH8_RS11105 or WP_002900674.1

37. Nucleoside-Diphosphate Kinase (ATP:dTDP), EC 2.7.4.6
   ATP + dTDP <=> ADP + dTTP  (cytoplasm)
   Genes: KPNIH8_RS08005 or WP_004144312.1

38. ATP:dUMP Phosphotransferase, EC 3.2.1.18
   ATP + dUMP <=> ADP + dUDP  (cytoplasm)
   Genes: WP_002922664.1 or KPNIH8_RS05210 or KPNIH8_RS12130

39. Deoxyuridine Phosphorylase, EC 2.4.2.1, 2.4.2.2, 2.4.2.3, 2.4.2.4
   Deoxyuridine + phosphate <=> 2-Deoxy-D-ribose 1-phosphate + uracil  (cytoplasm)
   Genes: KPNIH8_RS19730 or WP_002887789.1

40. guanosine-5-triphosphate,3-diphosphate diphosphatase, EC 3.6.1.40
   Guanosine 3-diphosphate 5-triphosphate + H2O => H+ + phosphate + Guanosine 3,5-bis(diphosphate)  (cytoplasm)
   Genes: KPNIH8_RS06675 or WP_002883220.1

41. guanosine-3,5-bis(diphosphate) 3-diphosphatase, EC 3.1.7.2
   H2O + Guanosine 3,5-bis(diphosphate) => GDP + Diphosphate  (cytoplasm)
   Genes: KPNIH8_RS18540 or KPNIH8_RS05220

42. Inosine hydrolase, EC 3.2.2.8
   H2O + Inosine => Hypoxanthine + D-ribose  (cytoplasm)
   Genes: KPNIH8_RS19930 or KPNIH8_RS22775

43. Nucleoside-Diphosphate Kinase (ATP:GDP), EC 2.7.4.6
   ATP + GDP <=> ADP + GTP  (cytoplasm)
   Genes: KPNIH8_RS08005 or WP_004144312.1

44. Nucleoside-Diphosphate Kinase (ATP:DIDP), EC 2.7.4.6
   ATP + dIDP <=> ADP + dITP(4-)  (cytoplasm)
   Genes: WP_004144312.1

45. ATP:nucleoside-phosphate phosphotransferase
   ATP + Nucleoside phosphate <=> ADP + Nucleoside diphosphate  (cytoplasm)
   Genes: WP_002922664.1 or KPNIH8_RS12130 or KPNIH8_RS05210

46. 5-Nucleotidase (dAMP), EC 3.1.3.5, 3.1.3.89
   dAMP(2-) + H2O => 2-deoxyadenosine + phosphate  (cytoplasm)
   Genes: KPNIH8_RS09850 or KPNIH8_RS20890

47. Deoxyadenosine Deaminase, EC 3.5.4.4
   2-deoxyadenosine + H2O + H+ => Deoxyinosine + Ammonium  (cytoplasm)
   Genes: KPNIH8_RS22535 or WP_004151209.1

48. 5-Nucleotidase (AMP), EC 3.1.3.5
   AMP + H2O => Adenosine + phosphate  (cytoplasm)
   Genes: KPNIH8_RS09850 or KPNIH8_RS20890

49. Adenosine Kinase, EC 2.7.1.20, 2.7.1.74
   Adenosine + ATP => ADP + AMP + H+  (cytoplasm)
   Genes: WP_002888649.1 or KPNIH8_RS20340

50. 5-Nucleotidase (dGMP), EC 3.1.3.5, 3.1.3.89
   dGMP + H2O => Deoxyguanosine + phosphate  (cytoplasm)
   Genes: KPNIH8_RS09850 or KPNIH8_RS20890

51. 3, 5-Cyclic-Nucleotide Phosphodiesterase, EC 3.1.4.17, 3.1.4.35
   3,5-cyclic GMP(1-) + H2O => GMP + H+  (cytoplasm)
   Genes: KPNIH8_RS24405 or KPNIH8_RS04725

52. Guanylate Kinase (GMP:ATP), EC 2.7.4.8
   ATP + GMP <=> ADP + GDP  (cytoplasm)
   Genes: KPNIH8_RS12130 or KPNIH8_RS05210 or WP_002922664.1 or WP_002922664.1 or KPNIH8_RS05210 or KPNIH8_RS12130

53. guanylate kinase (GMPdATP), EC 2.7.4.8
   dATP + GMP <=> dADP + GDP  (cytoplasm)
   Genes: KPNIH8_RS12130 or KPNIH8_RS05210 or WP_002922664.1

54. Nucleoside-Diphosphate Kinase (ATP:dADP), EC 2.7.4.6
   ATP + dADP <=> ADP + dATP  (cytoplasm)
   Genes: KPNIH8_RS08005 or WP_004144312.1

55. ATP:AMP Phosphotransferase Ec:2.7.4.11
   ATP + dAMP(2-) <=> ADP + dADP  (cytoplasm)
   Genes: KPNIH8_RS20920 or WP_004151218.1 or WP_002892184.1

56. GMP Reductase, EC 1.7.1.7
   GMP + 2 H+ + NADPH => IMP + NADP+ + Ammonium  (cytoplasm)
   Genes: KPNIH8_RS20345

57. Adenylosuccinate Synthase, EC 6.3.4.4
   L-aspartate + GTP + IMP => N6-(1,2-Dicarboxyethyl)-AMP + GDP + 2 H+ + phosphate  (cytoplasm)

58. IMP Dehydrogenase, EC 1.1.1.205
   H2O + IMP + NAD+ => H+ + NADH + Xanthosine 5-phosphate  (cytoplasm)
   Genes: KPNIH8_RS08060 or WP_004151980.1

59. 5-Nucleotidase (XMP), EC 3.1.3.5
   H2O + Xanthosine 5-phosphate => phosphate + xanthosine  (cytoplasm)
   Genes: KPNIH8_RS20890 or KPNIH8_RS09850

60. Xanthosine hydrolase, EC 3.2.2.8
   H2O + xanthosine => D-ribose + Xanthine  (cytoplasm)
   Genes: KPNIH8_RS22775 or KPNIH8_RS19930

61. Guanosine Aminohydrolase, EC 3.5.4.15
   Guanosine + H2O + H+ <=> Ammonium + xanthosine  (cytoplasm)
   Genes: KPNIH8_RS01935

62. 5-Nucleotidase (GMP), EC 3.1.3.5
   GMP + H2O => Guanosine + phosphate  (cytoplasm)
   Genes: KPNIH8_RS09850 or KPNIH8_RS20890

63. Guanosine ribohydrolase, EC 3.2.2.1
   Guanosine + H2O => Guanine + D-ribose  (cytoplasm)
   Genes: KPNIH8_RS19930 or KPNIH8_RS22775

64. guanosine kinase, EC 2.7.1.73
   ATP + Guanosine => ADP + GMP + H+  (cytoplasm)
   Genes: KPNIH8_RS20910

65. Ribonucleoside-Diphosphate Reductase (ADP), EC 1.17.4.1
   ADP + Reduced thioredoxin => dADP + H2O + Oxidized thioredoxin  (cytoplasm)
   Genes: KPNIH8_RS27085 or (KPNIH8_RS19135 and KPNIH8_RS19145 and KPNIH8_RS19140) or KPNIH8_RS27090

66. Ribonucleoside-Diphosphate Reductase (GDP), EC 1.17.4.1
   GDP + Reduced thioredoxin => dGDP + H2O + Oxidized thioredoxin  (cytoplasm)
   Genes: KPNIH8_RS27085 or (KPNIH8_RS19145 and KPNIH8_RS19140 and KPNIH8_RS19135) or KPNIH8_RS27090

67. Ribonucleoside-Diphosphate Reductase (UDP), EC 1.17.4.1
   Reduced thioredoxin + UDP => dUDP + H2O + Oxidized thioredoxin  (cytoplasm)
   Genes: KPNIH8_RS27085 or (KPNIH8_RS19145 and KPNIH8_RS19140 and KPNIH8_RS19135) or KPNIH8_RS27090

68. ribonucleoside-triphosphate reductase (ATP), EC 1.17.4.2
   ATP + Reduced thioredoxin => dATP + H2O + Oxidized thioredoxin  (cytoplasm)
   Genes: KPNIH8_RS11885

69. ribonucleoside-triphosphate reductase (GTP), EC 1.17.4.2
   GTP + Reduced thioredoxin => dGTP + H2O + Oxidized thioredoxin  (cytoplasm)
   Genes: KPNIH8_RS11885

70. Sulfate Adenylyltransferase, EC 2.7.7.4
   ATP + H+ + sulfate => 5-adenylyl sulfate(2-) + Diphosphate  (cytoplasm)
   Genes: KPNIH8_RS18600 or WP_002915160.1 or KPNIH8_RS18605

71. Adenylyl-Sulfate Kinase, EC 2.7.1.25
   5-adenylyl sulfate(2-) + ATP => ADP + H+ + Phosphoadenosine phosphosulfate  (cytoplasm)
   Genes: KPNIH8_RS18610

72. Thymidine Kinase (ATP:Thymidine), EC 2.7.1.145, 2.7.1.21
   ATP + Thymidine => ADP + dTMP + H+  (cytoplasm)
   Genes: WP_002910100.1 or KPNIH8_RS16010 or WP_002915158.1

73. UMP Kinase, EC 2.7.4.14, 2.7.4.22, 2.7.4.4
   ATP + UMP <=> ADP + UDP  (cytoplasm)
   Genes: WP_002892184.1 or KPNIH8_RS20920 or WP_004151218.1 or WP_002922664.1 or KPNIH8_RS12130 or KPNIH8_RS05210

74. ITPcytidine 5-phosphotransferase, EC 2.7.4.14
   Cytidine + ITP(3-) => CMP + H+ + IDP(3-)  (cytoplasm)
   Genes: KPNIH8_RS13825 or WP_002898160.1 or WP_004151082.1 or KPNIH8_RS18390

75. Nucleoside-Diphosphate Kinase (ATP:IDP), EC 2.7.4.6
   ATP + IDP(3-) <=> ADP + ITP(3-)  (cytoplasm)
   Genes: KPNIH8_RS08005 or WP_004144312.1